Lipoic acid metabolism - Cellvibrio sp. KY-GH-1
KEGG pathway ceg00785
Organism: Cellvibrio sp. KY-GH-1 (Prokaryotes > Bacteria > other Gammaproteobacteria > Cellvibrio)
Projected from a reference pathway through KEGG orthologs, so not all of it need apply to this organism.
Class: Metabolism > Metabolism of cofactors and vitamins

Pyruvate oxidation, pyruvate => acetyl-CoA (module M00307, complete in this genome)
Step 1: Pyruvate + Thiamin diphosphate => 2-(alpha-Hydroxyethyl)thiamine diphosphate. Pyruvate + Thiamin diphosphate <=> 2-(alpha-Hydroxyethyl)thiamine diphosphate + CO2 (R00014, EC 1.2.4.1). Catalysed by pyruvate dehydrogenase E1 component: aceE (D0C16_09110).
Step 2: 2-(alpha-Hydroxyethyl)thiamine diphosphate + Enzyme N6-(lipoyl)lysine <=> [Dihydrolipoyllysine-residue acetyltransferase] S-acetyldihydrolipoyllysine + Thiamin diphosphate (R03270, EC 1.2.4.1). Catalysed by pyruvate dehydrogenase E1 component: aceE.
Step 3: [Dihydrolipoyllysine-residue acetyltransferase] S-acetyldihydrolipoyllysine => Acetyl-CoA + Enzyme N6-(dihydrolipoyl)lysine. Acetyl-CoA + Enzyme N6-(dihydrolipoyl)lysine <=> CoA + [Dihydrolipoyllysine-residue acetyltransferase] S-acetyldihydrolipoyllysine (R02569, EC 2.3.1.12). Catalysed by pyruvate dehydrogenase E2 component (dihydrolipoyllysine-residue acetyltransferase): aceF (D0C16_09105).
- Alternative to steps 1-3: Pyruvate => Acetyl-CoA. Pyruvate + CoA + NAD+ <=> Acetyl-CoA + CO2 + NADH + H+ (R00209, EC 1.2.1.104). Catalysed by pyruvate dehydrogenase E1 component: aceE; dihydrolipoyl dehydrogenase: lpdA (D0C16_01830), lpdA (D0C16_18090); pyruvate dehydrogenase E2 component (dihydrolipoyllysine-residue acetyltransferase): aceF.
Step 4: Enzyme N6-(dihydrolipoyl)lysine <=> Enzyme N6-(lipoyl)lysine. Enzyme N6-(dihydrolipoyl)lysine + NAD+ <=> Enzyme N6-(lipoyl)lysine + NADH + H+ (R07618, EC 1.8.1.4). Catalysed by dihydrolipoyl dehydrogenase: lpdA.

Lipoic acid biosynthesis, plants and bacteria, octanoyl-ACP => dihydrolipoyl-E2/H (module M00881, complete in this genome)
Step 1: Octanoyl-[acp] => [Lipoyl-carrier protein E2]-N6-octanoyl-L-lysine. Octanoyl-[acp] + Lipoyl-carrier protein E2 <=> [Lipoyl-carrier protein E2]-N6-octanoyl-L-lysine + Acyl-carrier protein (R12427, EC 2.3.1.181). Catalysed by lipoyl(octanoyl) transferase: lipB (D0C16_12070).
Step 2: [Lipoyl-carrier protein E2]-N6-octanoyl-L-lysine => Enzyme N6-(dihydrolipoyl)lysine. [Lipoyl-carrier protein E2]-N6-octanoyl-L-lysine + [Fe-S] cluster scaffold protein carrying a [4Fe-4S]2+ cluster + 2 S-Adenosyl-L-methionine + 2 Reduced [2Fe-2S] ferredoxin + 8 H+ <=> Enzyme N6-(dihydrolipoyl)lysine + [Fe-S] cluster scaffold protein + 2 Hydrogen sulfide + 4 Fe2+ + 2 L-Methionine + 2 5'-Deoxyadenosine + 2 Oxidized [2Fe-2S] ferredoxin (R12423, EC 2.8.1.8). Catalysed by lipoyl synthase: lipA (D0C16_12065).
Step 3: From the substrate of step 1: Octanoyl-[acp] => [Glycine cleavage system H]-N6-octanoyl-L-lysine. Octanoyl-[acp] + Glycine cleavage system H <=> [Glycine cleavage system H]-N6-octanoyl-L-lysine + Acyl-carrier protein (R12428, EC 2.3.1.181). Catalysed by lipoyl(octanoyl) transferase: lipB.
Step 4: [Glycine cleavage system H]-N6-octanoyl-L-lysine => Dihydrolipoylprotein. [Glycine cleavage system H]-N6-octanoyl-L-lysine + [Fe-S] cluster scaffold protein carrying a [4Fe-4S]2+ cluster + 2 S-Adenosyl-L-methionine + 2 Reduced [2Fe-2S] ferredoxin + 8 H+ <=> Dihydrolipoylprotein + [Fe-S] cluster scaffold protein + 2 Hydrogen sulfide + 4 Fe2+ + 2 L-Methionine + 2 5'-Deoxyadenosine + 2 Oxidized [2Fe-2S] ferredoxin (R12424, EC 2.8.1.8). Catalysed by lipoyl synthase: lipA.

Glycine cleavage system (module M00621, complete in this genome)
Step 1: Glycine + Lipoylprotein <=> [Protein]-S8-aminomethyldihydrolipoyllysine + CO2 (R03425, EC 1.4.4.2). Catalysed by glycine cleavage system P protein (glycine dehydrogenase): gcvP (D0C16_07235).
Step 2: [Protein]-S8-aminomethyldihydrolipoyllysine + Tetrahydrofolate <=> Dihydrolipoylprotein + 5,10-Methylenetetrahydrofolate + Ammonia (R04125, EC 2.1.2.10). Catalysed by glycine cleavage system T protein (aminomethyltransferase): gcvT (D0C16_13585).
Step 3: Dihydrolipoylprotein <=> Lipoylprotein. Dihydrolipoylprotein + NAD+ <=> Lipoylprotein + NADH + H+ (R03815, EC 1.8.1.4). Catalysed by dihydrolipoyl dehydrogenase: lpdA.
Step 4: From the substrate of step 2: Glycine + Tetrahydrofolate => Ammonia + 5,10-Methylenetetrahydrofolate. Glycine + Tetrahydrofolate + NAD+ <=> 5,10-Methylenetetrahydrofolate + Ammonia + CO2 + NADH + H+ (R01221, EC 1.4.1.27). Catalysed by glycine cleavage system P protein (glycine dehydrogenase): gcvP; dihydrolipoyl dehydrogenase: lpdA; glycine cleavage system T protein (aminomethyltransferase): gcvT; glycine cleavage system H protein: gcvH (D0C16_13590).

Further reactions
- 2-Oxoglutarate + Thiamin diphosphate => 3-Carboxy-1-hydroxypropyl-ThPP. 2-Oxoglutarate + Thiamin diphosphate <=> 3-Carboxy-1-hydroxypropyl-ThPP + CO2 (R00621, EC 1.2.4.2). Catalysed by 2-oxoglutarate dehydrogenase E1 component: D0C16_01820.
- 3-Carboxy-1-hydroxypropyl-ThPP + Enzyme N6-(lipoyl)lysine <=> [Dihydrolipoyllysine-residue succinyltransferase] S-succinyldihydrolipoyllysine + Thiamin diphosphate (R03316, EC 1.2.4.2). Catalysed by 2-oxoglutarate dehydrogenase E1 component: D0C16_01820.
- [Dihydrolipoyllysine-residue succinyltransferase] S-glutaryldihydrolipoyllysine => Enzyme N6-(dihydrolipoyl)lysine + Glutaryl-CoA. Glutaryl-CoA + Enzyme N6-(dihydrolipoyl)lysine <=> CoA + [Dihydrolipoyllysine-residue succinyltransferase] S-glutaryldihydrolipoyllysine (R02571, EC 2.3.1.61). Catalysed by 2-oxoglutarate dehydrogenase E2 component (dihydrolipoamide succinyltransferase): D0C16_01825.
- [Dihydrolipoyllysine-residue succinyltransferase] S-succinyldihydrolipoyllysine => Succinyl-CoA + Enzyme N6-(dihydrolipoyl)lysine. Succinyl-CoA + Enzyme N6-(dihydrolipoyl)lysine <=> CoA + [Dihydrolipoyllysine-residue succinyltransferase] S-succinyldihydrolipoyllysine (R02570, EC 2.3.1.61). Catalysed by 2-oxoglutarate dehydrogenase E2 component (dihydrolipoamide succinyltransferase): D0C16_01825.

Modules complete in this genome
- Glycine cleavage system (M00621)
- Pyruvate oxidation, pyruvate => acetyl-CoA (M00307)
- Lipoic acid biosynthesis, plants and bacteria, octanoyl-ACP => dihydrolipoyl-E2/H (M00881)
